Pathway: Valine, leucine and isoleucine degradation - Escherichia coli O7:K1 CE10
KEGG pathway eoc00280
Organism: Escherichia coli O7:K1 CE10 (Prokaryotes > Bacteria > Enterobacteria > Escherichia)
The steps and any description are KEGG's general ones. This genome's genes are matched to them by orthology.
Class: Metabolism > Amino acid metabolism

Reactions:
- L-Leucine <=> 4-Methyl-2-oxopentanoate. L-Leucine + 2-Oxoglutarate <=> 4-Methyl-2-oxopentanoate + L-Glutamate (R01090, EC 2.6.1.42). Catalysed by branched-chain amino acid aminotransferase: ilvE (CE10_4414).
- Enzyme N6-(dihydrolipoyl)lysine => Enzyme N6-(lipoyl)lysine. Enzyme N6-(dihydrolipoyl)lysine + NAD+ <=> Enzyme N6-(lipoyl)lysine + NADH + H+ (R07618, EC 1.8.1.4). Catalysed by dihydrolipoyl dehydrogenase: lpd (CE10_0116).
- (R)-Methylmalonyl-CoA <=> Succinyl-CoA (R00833, EC 5.4.99.2). Catalysed by methylmalonyl-CoA mutase: scpA (CE10_3353).
- 2-Methylbut-2-enoyl-CoA => (2S,3S)-3-Hydroxy-2-methylbutanoyl-CoA. (2S,3S)-3-Hydroxy-2-methylbutanoyl-CoA <=> 2-Methylbut-2-enoyl-CoA + H2O (R04204, EC 4.2.1.17). Catalysed by 3-hydroxyacyl-CoA dehydrogenase / enoyl-CoA hydratase / 3-hydroxybutyryl-CoA epimerase: fadJ (CE10_2727); 3-hydroxyacyl-CoA dehydrogenase / enoyl-CoA hydratase / 3-hydroxybutyryl-CoA epimerase / enoyl-CoA isomerase: fadB (CE10_4505).
- (2S,3S)-3-Hydroxy-2-methylbutanoyl-CoA <=> 2-Methylacetoacetyl-CoA. (2S,3S)-3-Hydroxy-2-methylbutanoyl-CoA + NAD+ <=> 2-Methylacetoacetyl-CoA + NADH + H+ (R04203, EC 1.1.1.35). Catalysed by 3-hydroxyacyl-CoA dehydrogenase / enoyl-CoA hydratase / 3-hydroxybutyryl-CoA epimerase: fadJ; 3-hydroxyacyl-CoA dehydrogenase / enoyl-CoA hydratase / 3-hydroxybutyryl-CoA epimerase / enoyl-CoA isomerase: fadB.
- 2-Methylacetoacetyl-CoA => Propanoyl-CoA + Acetyl-CoA. Propanoyl-CoA + Acetyl-CoA <=> CoA + 2-Methylacetoacetyl-CoA (R00927, EC 2.3.1.16). Catalysed by acetyl-CoA acyltransferase: fadI (CE10_2728), fadA (CE10_4504).
- Acetyl-CoA <=> Acetoacetyl-CoA. 2 Acetyl-CoA <=> CoA + Acetoacetyl-CoA (R00238, EC 2.3.1.16, 2.3.1.9). Catalysed by acetyl-CoA C-acetyltransferase: atoB (CE10_2599), yqeF (CE10_3272); acetyl-CoA acyltransferase: fadI, fadA.
- 2-Methylprop-2-enoyl-CoA => (S)-3-Hydroxyisobutyryl-CoA. 2-Methylprop-2-enoyl-CoA + H2O <=> (S)-3-Hydroxyisobutyryl-CoA (R04224, EC 4.2.1.17). Catalysed by 3-hydroxyacyl-CoA dehydrogenase / enoyl-CoA hydratase / 3-hydroxybutyryl-CoA epimerase: fadJ; 3-hydroxyacyl-CoA dehydrogenase / enoyl-CoA hydratase / 3-hydroxybutyryl-CoA epimerase / enoyl-CoA isomerase: fadB.
- 3-Methylcrotonyl-CoA <=> 3-Hydroxyisovaleryl-CoA. 3-Hydroxyisovaleryl-CoA <=> 3-Methylcrotonyl-CoA + H2O (R04137, EC 4.2.1.17). Catalysed by 3-hydroxyacyl-CoA dehydrogenase / enoyl-CoA hydratase / 3-hydroxybutyryl-CoA epimerase: fadJ; 3-hydroxyacyl-CoA dehydrogenase / enoyl-CoA hydratase / 3-hydroxybutyryl-CoA epimerase / enoyl-CoA isomerase: fadB.
- L-Valine <=> 3-Methyl-2-oxobutanoic acid. L-Valine + 2-Oxoglutarate <=> 3-Methyl-2-oxobutanoic acid + L-Glutamate (R01214, EC 2.6.1.42). Catalysed by branched-chain amino acid aminotransferase: ilvE.
- L-Isoleucine <=> (S)-3-Methyl-2-oxopentanoic acid. L-Isoleucine + 2-Oxoglutarate <=> (S)-3-Methyl-2-oxopentanoic acid + L-Glutamate (R02199, EC 2.6.1.42). Catalysed by branched-chain amino acid aminotransferase: ilvE.
- L-3-Aminoisobutanoate <=> (S)-Methylmalonate semialdehyde. L-3-Aminoisobutanoate + 2-Oxoglutarate <=> (S)-Methylmalonate semialdehyde + L-Glutamate (R04188, EC 2.6.1.22). Catalysed by 4-aminobutyrate aminotransferase / (S)-3-amino-2-methylpropionate transaminase / 5-aminovalerate transaminase: gabT (CE10_3080).
